Path2Models BMID000000141375: Inositol phosphate metabolism
Organism: Yersinia pestis bv. Antiqua (strain Nepal516)
13 reactions and 10 genes.
The model assigns no subsystems; reactions are grouped by the KEGG pathway of their KEGG reaction, so a group may be only a fragment of its pathway. Arrows are two-way because the pipeline did not curate directions.

1. D-glyceraldehyde-3-phosphate aldose-ketose-isomerase, EC 5.3.1.1
   glycerone phosphate <=> D-glyceraldehyde 3-phosphate  (intracellular)
   Genes: YPN_3763
   KEGG R01015

2. 1D-myo-Inositol 3-phosphate phosphohydrolase, EC 3.1.3.25
   H2O + 1D-myo-inositol 3-phosphate(2-) <=> myo-inositol + phosphate  (intracellular)
   Genes: YPN_1238
   KEGG R01187

3. myo-Inositol:NAD+ 2-oxidoreductase, EC 1.1.1.18
   H(+) + NADH(2-) + 2,4,6/3,5-pentahydroxycyclohexanone <=> myo-inositol + NAD(+)  (intracellular)
   Genes: YPN_1063 or YPN_1064
   KEGG R01183

4. 1D-myo-Inositol 4-phosphate phosphohydrolase, EC 3.1.3.25
   H2O + 1D-myo-inositol 4-phosphate(2-) <=> myo-inositol + phosphate  (intracellular)
   Genes: YPN_1238
   KEGG R01186

5. 1D-myo-Inositol 1-phosphate phosphohydrolase, EC 3.1.3.25
   H2O + 1D-myo-inositol 1-phosphate(2-) <=> myo-inositol + phosphate  (intracellular)
   Genes: YPN_1238
   KEGG R01185

6. 3-Oxopropanoate:NAD+ oxidoreductase (decarboxylating, CoA-acetylating), EC 1.2.1.-, 1.2.1.18, 1.2.1.27
   CoA + 3-oxopropanoate + NAD(+) <=> NADH(2-) + CO(2) + acetyl-CoA(4-)  (intracellular)
   Genes: YPN_1061
   KEGG R00705

7. 3-Oxopropanoate:NADP+ oxidoreductase (decarboxylating, CoA-acetylating), EC 1.2.1.-, 1.2.1.18
   CO(2) + acetyl-CoA(4-) + NADPH <=> CoA + 3-oxopropanoate + NADP(+)  (intracellular)
   Genes: YPN_1061
   KEGG R00706

8. D-chiro-inositol:NAD+ oxidoreductase, EC 1.1.1.18, 1.1.1.n6
   H(+) + NADH(2-) + 2D-2,3,5/4,6-pentahydroxycyclohexanone <=> 1D-chiro-inositol + NAD(+)  (intracellular)
   Genes: YPN_1063 or YPN_1064
   KEGG R09951

9. myo-inositol-hexakisphosphate 4-phosphohydrolase, EC 3.1.3.26, 3.1.3.62
   H2O + 1D-myo-inositol hexakisphosphate <=> 1D-myo-inositol 1,2,3,5,6-pentakisphosphate(10-) + phosphate  (intracellular)
   Genes: YPN_1982
   KEGG R03372

10. 2,4,6/3,5-Pentahydroxycyclohexanone hydro-lyase, EC 4.2.1.44
   H(+) + 3D-3,5/4-trihydroxycyclohexane-1,2-dione + H2O <=> 2,4,6/3,5-pentahydroxycyclohexanone  (intracellular)
   Genes: YPN_1070
   KEGG R02782

11. 3D-(3,5/4)-Trihydroxycyclohexane-1,2-dione acylhydrolase (decyclizing), EC 3.7.1.-, 3.7.1.n2
   H(+) + 3D-3,5/4-trihydroxycyclohexane-1,2-dione + H2O <=> H(+) + 5-deoxy-D-glucuronate  (intracellular)
   Genes: YPN_1062
   KEGG R08603

12. 5-Deoxy-glucuranate isomerase, EC 5.3.1.-, 5.3.1.n1
   5-dehydro-2-deoxy-D-gluconate <=> 5-deoxy-D-glucuronate  (intracellular)
   Genes: YPN_1071
   KEGG R08503

13. ATP:5-dehydro-2-deoxy-D-gluconate 6-phosphotransferase, EC 2.7.1.92
   H(+) + 6-phosphonato-5-dehydro-2-deoxy-D-gluconate(3-) + ADP <=> 5-dehydro-2-deoxy-D-gluconate + ATP  (intracellular)
   Genes: YPN_1069
   KEGG R05661

Genes: YPN_3763, YPN_1061, YPN_1238, YPN_1063, YPN_1064, YPN_1982, YPN_1070, YPN_1062, YPN_1071, YPN_1069